iEco1339_MG1655 (cslavenc/allofbiologyateth): Methylglyoxal Metabolism
Organism: Escherichia coli str. K-12 substr. MG1655
8 reactions and 10 genes.

reaction | equation | compartment | EC | gene rule | PMID
r_AACTOOR: Aminoacetone:oxygen oxidoreductase(deaminating)(flavin-containing) | O2 + H2O + Aminoacetone -> Ammonium + Methylglyoxal + Hydrogen peroxide | cytosol | - | NONE | -
r_ALR2: aldose reductase (methylglyoxal) | H+ + Methylglyoxal + Nicotinamide adenine dinucleotide phosphate - reduced -> Acetol + Nicotinamide adenine dinucleotide phosphate | cytosol | - | (dkgA) or (dkgB) or (yeaE) or (gpr) | -
r_GLYOX3: glyoxalase III | Methylglyoxal + H2O -> H+ + D-Lactate | cytosol | - | NONE | -
r_LALDO2X: D-Lactaldehyde:NAD+ 1-oxidoreductase | H+ + Methylglyoxal + Nicotinamide adenine dinucleotide - reduced -> D-Lactaldehyde + Nicotinamide adenine dinucleotide | cytosol | 1.1.1.21 | gldA | -
r_LCARR: lacaldehyde reductase (R-propane-1,2-diol forming) | H+ + D-Lactaldehyde + Nicotinamide adenine dinucleotide - reduced <-> Nicotinamide adenine dinucleotide + (R)-Propane-1,2-diol | cytosol | 1.1.1.77 | NONE | -
r_LGTHL: lactoylglutathione lyase | Methylglyoxal + Reduced glutathione -> (R)-S-Lactoylglutathione | cytosol | 4.4.1.5 | (gloA) or (yaeR) | -
r_GLYOX: hydroxyacylglutathione hydrolase | (R)-S-Lactoylglutathione + H2O -> D-Lactate + Reduced glutathione + H+ | cytosol | 3.1.2.6 | gloB | -
r_MGSA: methylglyoxal synthase | Dihydroxyacetone phosphate -> Methylglyoxal + Phosphate | cytosol | 4.2.3.3 | mgsA | -